Path2Models BMID000000140856: Nicotinate and nicotinamide metabolism
Organism: Shewanella baltica (strain OS195)
27 reactions and 26 genes.
The model assigns no subsystems; reactions are grouped by the KEGG pathway of their KEGG reaction, so a group may be only a fragment of its pathway. Arrows are two-way because the pipeline did not curate directions.

- H(+) + hydrogen peroxide + Iminoaspartate ⇌ dioxygen + L-aspartate(1-) in the intracellular. L-aspartate:oxygen oxidoreductase (EC 1.4.3.16), encoded by Sbal195_1271 or MetaCyc_GH6B_1307_MONOMER.
- H(+) + H(+) + Iminoaspartate + NADPH ⇌ L-aspartate(1-) + NADP(+) in the intracellular. L-aspartate:NADP+ oxidoreductase (deaminating) (EC 1.4.1.21), encoded by Sbal195_1271.
- H(+) + H(+) + NADH(2-) + Iminoaspartate ⇌ L-aspartate(1-) + NAD(+) in the intracellular. L-aspartate:NAD+ oxidoreductase (deaminating) (EC 1.4.1.21), encoded by Sbal195_1271.
- H(+) + diphosphate(3-) + AMP + NAD(+) ⇌ NH4(+) + ATP + deamido-NAD(2-) in the intracellular. deamido-NAD+:ammonia ligase (AMP-forming) (EC 6.3.1.5, 6.3.5.1), encoded by Sbal195_2658 or MetaCyc_GH6B_2727_MONOMER.
- H(+) + nicotinate beta-D-ribonucleotide + ATP ⇌ diphosphate(3-) + deamido-NAD(2-) in the intracellular. ATP:nicotinamide-nucleotide adenylyltransferase (EC 2.7.7.1, 2.7.7.18), encoded by Sbal195_3450 or MetaCyc_GH6B_3572_MONOMER.
- H2O + ATP + deamido-NAD(2-) + L-glutamine zwitterion ⇌ H(+) + diphosphate(3-) + AMP + NAD(+) + L-glutamate in the intracellular. Deamido-NAD+:L-glutamine amido-ligase (AMP-forming) (EC 6.3.1.5, 6.3.5.1), encoded by Sbal195_2658 or MetaCyc_GH6B_2727_MONOMER.
- H(+) + ATP + beta-nicotinamide D-ribonucleotide ⇌ diphosphate(3-) + NAD(+) in the intracellular. ATP:nicotinamide-nucleotide adenylyltransferase (EC 2.7.7.1, 2.7.7.18), encoded by Sbal195_3450.
- H(+) + NADP(+) + ADP ⇌ ATP + NAD(+) in the intracellular. ATP:NAD+ 2'-phosphotransferase (EC 2.7.1.23), encoded by Sbal195_1378 or Sbal195_0951 or Sbal195_0952 or MetaCyc_GH6B_1415_MONOMER or MetaCyc_GH6B_2931_MONOMER.
- NADPH + NAD(+) ⇌ NADH(2-) + NADP(+) in the intracellular. NADPH:NAD+ oxidoreductase (EC 1.6.1.1, 1.6.1.2), encoded by Sbal195_0951 or Sbal195_0952 or Sbal195_1378 or MetaCyc_GH6B_981_MONOMER or MetaCyc_GH6B_980_MONOMER.
- 2 H(+) + 2 NADH(2-) + dioxygen + 4-(6-hydroxypyridin-3-yl)-4-oxobutanoate ⇌ 4-oxobutanoate + H2O + 2 NAD(+) + pyridine-2,5-diol in the intracellular. 6-hydroxy-3-succinoylpyridine hydrolase (EC 1.14.13.163, 3.7.1.-), no gene assigned.
- H(+) + N-formylmaleamate ⇌ dioxygen + pyridine-2,5-diol in the intracellular. 2,5-dihydroxypyridine:oxygen 5,6-oxidoreductase (EC 1.13.11.9), no gene assigned.
- H2O + NADP(+) ⇌ NAD(+) + phosphate in the intracellular. NADP+ 2'-phosphohydrolase (EC 3.1.3.-), no gene assigned.
- H2O + NAD(+) ⇌ H(+) + nicotinamide + ADP-D-ribose in the intracellular. NAD nucleosidase, mitochondrial (EC 3.2.2.5, 3.2.2.6, 3.5.1.-), no gene assigned.
- H(+) + nicotinamide + alpha-D-ribose 1-phosphate(2-) ⇌ beta-nicotinamide D-riboside + phosphate in the intracellular. N-Ribosylnicotinamide:orthophosphate ribosyltransferase (EC 2.4.2.1), encoded by Sbal195_1838 or Sbal195_3363.
- H2O + beta-nicotinamide D-ribonucleotide ⇌ beta-nicotinamide D-riboside + phosphate in the intracellular. Nicotinamide ribonucleotide phosphohydrolase (EC 3.1.3.5), encoded by Sbal195_2185 or Sbal195_2700 or Sbal195_3153 or Sbal195_3274.
- H2O + nicotinamide ⇌ NH4(+) + nicotinate in the intracellular. Nicotinamide amidohydrolase (EC 3.5.1.19), encoded by MetaCyc_GH6B_3396_MONOMER.
- H(+) + nicotinate + alpha-D-ribose 1-phosphate(2-) ⇌ beta-D-ribosylnicotinate + phosphate in the intracellular. Nicotinate D-ribonucleoside:orthophosphate ribosyltransferase (EC 2.4.2.1), encoded by Sbal195_1838 or Sbal195_3363.
- nicotinate beta-D-ribonucleotide + H2O ⇌ beta-D-ribosylnicotinate + phosphate in the intracellular. Nicotinate D-ribonucleotide phosphohydrolase (EC 3.1.3.5), encoded by Sbal195_2185 or Sbal195_2700 or Sbal195_3153 or Sbal195_3274.
- H(+) + nicotinate + 5-phosphoribosyl diphosphate ⇌ diphosphate(3-) + nicotinate beta-D-ribonucleotide in the intracellular. Nicotinate D-ribonucleotide:diphosphate phosphoribosyltransferase (EC 2.4.2.11), no gene assigned.
- 2 H(+) + 5-phosphoribosyl diphosphate + quinolinate(2-) ⇌ diphosphate(3-) + CO(2) + nicotinate beta-D-ribonucleotide in the intracellular. Nicotinate-nucleotide:pyrophosphate phosphoribosyltransferase (carboxylating) (EC 2.4.2.19), encoded by Sbal195_4058 or MetaCyc_GH6B_4190_MONOMER.
- H2O + beta-nicotinamide D-ribonucleotide ⇌ NH4(+) + nicotinate beta-D-ribonucleotide in the intracellular. Nicotinamide-D-ribonucleotide amidohydrolase (EC 3.5.1.42), encoded by MetaCyc_GH6B_4353_MONOMER.
- H2O + maleamate ⇌ maleate(2-) + NH4(+) in the intracellular. maleamate amidohydrolase (EC 3.5.1.107), no gene assigned.
- fumarate(2-) ⇌ maleate(2-) in the intracellular. Maleate cis-trans-isomerase (EC 5.2.1.1), no gene assigned.
- H2O + beta-nicotinamide D-ribonucleotide ⇌ H(+) + nicotinamide + D-ribose 5-phosphate in the intracellular. Nicotinamide D-ribonucleotide phosphoribohydrolase (EC 3.2.2.14), no gene assigned.
- H2O + NAD(+) ⇌ 2 H(+) + AMP + beta-nicotinamide D-ribonucleotide in the intracellular. NAD+ phosphohydrolase (EC 3.6.1.22, 3.6.1.9, 6.5.1.2), encoded by MetaCyc_GH6B_3254_MONOMER.
- Iminoaspartate + glycerone phosphate ⇌ 2 H2O + quinolinate(2-) + phosphate in the intracellular. glycerone phosphate:iminosuccinate alkyltransferase (cyclizing) (EC 2.5.1.72), encoded by Sbal195_2202 or MetaCyc_GH6B_2264_MONOMER.
- H2O + N-formylmaleamate ⇌ H(+) + formate + maleamate in the intracellular. N-formylmaleamic acid amidohydrolase (EC 3.5.1.106), no gene assigned.

Genes: Sbal195_1271, MetaCyc_GH6B_1307_MONOMER, Sbal195_2202, MetaCyc_GH6B_2264_MONOMER, Sbal195_4058, MetaCyc_GH6B_4190_MONOMER, Sbal195_2185, Sbal195_2700, Sbal195_3153, Sbal195_3274, Sbal195_1838, Sbal195_3363, Sbal195_3450, MetaCyc_GH6B_3572_MONOMER, Sbal195_2658, MetaCyc_GH6B_2727_MONOMER, Sbal195_1378, Sbal195_0951, Sbal195_0952, MetaCyc_GH6B_1415_MONOMER, MetaCyc_GH6B_2931_MONOMER, MetaCyc_GH6B_981_MONOMER, MetaCyc_GH6B_980_MONOMER, MetaCyc_GH6B_3396_MONOMER, MetaCyc_GH6B_3254_MONOMER, MetaCyc_GH6B_4353_MONOMER